bin22.fa_assembly.RAST.mdl (vicru93/Community-scale-metabolic-modelling-in-AD): Pyruvate metabolism
Organism: an organism or community that the file does not name
5 reactions and 14 genes.
The model file names no subsystems; reactions are grouped by the subsystem or pathway that their identifiers have in BiGG, VMH, KEGG or MetaCyc, so a group may be only a fragment of its pathway.

reaction | equation | compartment | EC | gene rule | PMID
rxn00162_c0: oxaloacetate carboxy-lyase (pyruvate-forming) | Oxaloacetate + H+ => CO2 + Pyruvate | cytosol | 4.1.1.3, 4.1.1.112, 1.1.1.38, 1.1.1.40 | bin22.fa_assembly.RAST.CDS.396 and bin22.fa_assembly.RAST.CDS.1659 and bin22.fa_assembly.RAST.CDS.1659_mRNA and bin22.fa_assembly.RAST.CDS.396_mRNA | -
rxn00147_c0: ATP:pyruvate,water phosphotransferase | H2O + ATP + Pyruvate => Phosphate + AMP + Phosphoenolpyruvate + 3 H+ | cytosol | 2.7.9.2 | bin22.fa_assembly.RAST.CDS.1954_mRNA and bin22.fa_assembly.RAST.CDS.1954 | -
rxn00151_c0: ATP:pyruvate,phosphate phosphotransferase | ATP + Phosphate + Pyruvate => PPi + AMP + Phosphoenolpyruvate + 2 H+ | cytosol | 2.7.9.1 | bin22.fa_assembly.RAST.CDS.137 and bin22.fa_assembly.RAST.CDS.137_mRNA | -
rxn00161_c0: (S)-Malate:NADP+ oxidoreductase(oxaloacetate-decarboxylating) | NADP + L-Malate => NADPH + CO2 + Pyruvate | cytosol | 1.1.1.40 | bin22.fa_assembly.RAST.CDS.1525_mRNA and bin22.fa_assembly.RAST.CDS.1525 and bin22.fa_assembly.RAST.CDS.1001_mRNA and bin22.fa_assembly.RAST.CDS.1001 | -
rxn01834_c0: (R)-S-Lactoylglutathione methylglyoxal-lyase (isomerizing) | (R)-S-Lactoylglutathione <=> GSH + 2-Oxopropanal | cytosol | 4.4.1.5 | bin22.fa_assembly.RAST.CDS.2112 and bin22.fa_assembly.RAST.CDS.2112_mRNA | -

Genes: bin22.fa_assembly.RAST.CDS.1954_mRNA, bin22.fa_assembly.RAST.CDS.1954, bin22.fa_assembly.RAST.CDS.396, bin22.fa_assembly.RAST.CDS.1659, bin22.fa_assembly.RAST.CDS.1659_mRNA, bin22.fa_assembly.RAST.CDS.396_mRNA, bin22.fa_assembly.RAST.CDS.137, bin22.fa_assembly.RAST.CDS.137_mRNA, bin22.fa_assembly.RAST.CDS.1525_mRNA, bin22.fa_assembly.RAST.CDS.1525, bin22.fa_assembly.RAST.CDS.1001_mRNA, bin22.fa_assembly.RAST.CDS.1001, bin22.fa_assembly.RAST.CDS.2112, bin22.fa_assembly.RAST.CDS.2112_mRNA